Reactions with no subsystem in Parasporobacterium paucivorans (part 1 of 2)
Subsystem of 115544.0 (lanl/friendlyNets), a genome-scale metabolic model of Parasporobacterium paucivorans. It holds 226 reactions and 176 genes.

- fa6 + ATP + CoA => AMP + fa6coa + PPi in the cytosol. FACOAL160(ISO) (EC 6.2.1.3), encoded by SHJ56816.1 or SHJ33293.1 or SHI99819.1.
- => DNA replication in the cytosol. DNA replication, encoded by SHI35309.1 or (SHJ06460.1 and SHI45620.1 and (SHJ72837.1 or SHI44208.1) and (SHI64681.1 or SHJ49042.1) and SHI93538.1 and SHI45805.1 and SHI64213.1 and SHI88443.1 and SHJ05815.1 and SHI45845.1 and SHI93585.1 and SHI45664.1 and SHI91567.1 and SHJ66532.1 and SHI46450.1) or SHI37214.1.
- 0.00719528 Siroheme + 0.0251172 Phosphatidylglycerol dioctadecanoyl + 0.00309563 Stearoyllipoteichoic acid (n=24), linked, unsubstituted + 0.00719528 Sulfate + 0.00309563 Stearoyllipoteichoic acid (n=24), linked, glucose substituted + 0.00719528 Heme + 0.0251172 Stearoylcardiolipin (B. subtilis) + 0.00309563 Stearoyllipoteichoic acid (n=24), linked, N-acetyl-D-glucosamine + 0.00309563 tcam + 0.00719528 Ca2+ + 0.00309563 Stearoyllipoteichoic acid (n=24), linked, D-alanine substituted + 0.0116907 dGTP + 0.00719528 S-Adenosyl-L-methionine + 0.409331 Glycine + 0.176189 L-Phenylalanine + RNA transcription + Protein biosynthesis + 0.161028 L-Proline + 0.00719528 Calomide + 0.00719528 Mn2+ + 0.00719528 Tetrahydrofolate + 0.00719528 FAD + 0.0544956 L-Tryptophan + 0.0151845 TTP + 0.0424026 GTP + 0.00309563 glycerol teichoic acid (n=45), linked, unsubstituted + 0.11104 L-Tyrosine + 0.186842 L-Threonine + 0.267561 L-Alanine + 0.0261242 CTP + 0.261005 L-Glutamine + 0.0251172 phosphatidylethanolamine dioctadecanoyl + 41.2914 ATP + 0.00719528 NADP + 0.056954 L-Cysteine + 0.00719528 Fe2+ + 0.00719528 BIOT + 0.193398 L-Arginine + 0.00719528 Putrescine + 0.34746 L-Leucine + 0.00719528 UDP-N-acetylglucosamine + 0.00719528 CoA + 0.00719528 ACP + 0.00719528 Spermidine + 0.148326 L-Aspartate + 0.00719528 TPP + 0.00309563 glycerol teichoic acid (n=45), linked, D-ala substituted + 0.00719528 Mg + 0.00309563 Bactoprenyl diphosphate + 0.00719528 NAD + DNA replication + 0.261005 L-Glutamate + 0.00309563 Peptidoglycan polymer (n subunits) + 0.0151845 dATP + 0.00719528 FMN + 0.00719528 K+ + 0.216753 L-Serine + 0.00719528 GSH + 0.00719528 Zn2+ + 0.00719528 Menaquinone 8 + 0.307716 L-Valine + 0.148326 L-Asparagine + 41.257 H+ + 0.0819482 L-Histidine + 0.113498 L-Methionine + 0.00719528 Cl- + 0.0116907 dCTP + 0.00719528 Riboflavin + 0.270429 L-Isoleucine + 0.0282247 UTP + 0.00719528 5-Methyltetrahydrofolate + 0.00719528 fe3 + 0.323695 L-Lysine + 0.00719528 10-Formyltetrahydrofolate + 0.00309563 glycerol teichoic acid (n=45), linked, glucose substituted + 0.00719528 Ubiquinone-8 + 0.00719528 Co2+ + 0.00719528 Cu2+ + 0.00719528 Pyridoxal phosphate + 0.00719528 2-Demethylmenaquinone 8 => Biomass + 0.00719528 Cobinamide + 41.2498 Phosphate + 0.00719528 apo-ACP + 0.00719528 Dimethylbenzimidazole + 41.257 ADP + 0.0123825 Peptidoglycan polymer (n-1 subunits) + 45.354 H2O + 0.184897 PPi in the cytosol. biomass, no gene assigned.
- Prenol-45n teichoic acid-glucose substituted + Peptidoglycan polymer (n-1 subunits) <=> glycerol teichoic acid (n=45), linked, glucose substituted + H+ + Undecaprenylphosphate in the cytosol. Teichoic acid (glucose substituted) export (EC 3.6.3.40), encoded by SHJ50395.1 or SHJ54097.1.
- Prenol-45n teichoic acid + Peptidoglycan polymer (n-1 subunits) <=> glycerol teichoic acid (n=45), linked, unsubstituted + H+ + Undecaprenylphosphate in the cytosol. Teichoic acid (unsubstituted) export (EC 3.6.3.40), encoded by SHJ50395.1 or SHJ54097.1.
- Prenol-45n teichoic acid-alanine substituted + Peptidoglycan polymer (n-1 subunits) <=> glycerol teichoic acid (n=45), linked, D-ala substituted + H+ + Undecaprenylphosphate in the cytosol. Teichoic acid (D-alanine substituted) export (EC 3.6.3.40), encoded by SHJ50395.1 or SHJ54097.1.
- Undecaprenyl-diphospho-N-acetylmuramoyl--N-acetylglucosamine-L-ala-D-glu-meso-2-6-diaminopimeloyl-D-ala-D-ala + Peptidoglycan polymer (n-1 subunits) <=> Bactoprenyl diphosphate + Peptidoglycan polymer (n subunits) in the cytosol. Peptidoglycan subunit synthesis, encoded by SHI58612.1.
- gly-asp-L + H2O <=> Glycine + L-Aspartate in the cytosol. aminopeptidase (EC 3.4.13.18), encoded by SHI49227.1.
- Gly-Phe + H2O <=> L-Phenylalanine + Glycine in the cytosol. Gly-Phe aminopeptidase (EC 3.4.11.2), encoded by SHI49227.1.
- H2O + L-alanylglycine <=> L-Alanine + Glycine in the cytosol. aminopeptidase (EC 3.4.13.18), encoded by SHI49227.1.
- Gly-Tyr + H2O <=> L-Tyrosine + Glycine in the cytosol. Gly-Try aminopeptidase (EC 3.4.11.2), encoded by SHI49227.1.
- Gly-Gln + H2O <=> Glycine + L-Glutamine in the cytosol. aminopeptidase (EC 3.4.13.18), encoded by SHI49227.1.
- Gly-Cys + H2O <=> Glycine + L-Cysteine in the cytosol. Gly-Cys aminopeptidase (EC 3.4.11.2), encoded by SHI49227.1.
- gly-glu-L + H2O <=> L-Glutamate + Glycine in the cytosol. methionyl aminopeptidase, encoded by SHI49227.1.
- 10-Formyltetrahydrofolate + ATP + L-Glutamate => 10-Formyl-THF-L-glutamate + ADP + Phosphate + H+ in the cytosol. 10-Formyltetrahydrofolate:L-glutamate ligase (ADP-forming) (EC 6.3.2.12, 6.3.2.17), encoded by SHJ06730.1 and SHJ06730.1.
- H2O + ala-L-glu-L <=> L-Glutamate + L-Alanine in the cytosol. methionyl aminopeptidase, encoded by SHI49227.1.
- H2O + ala-L-Thr-L <=> L-Threonine + L-Alanine in the cytosol. methionyl aminopeptidase, encoded by SHI49227.1.
- Ala-Gln + H2O <=> L-Alanine + L-Glutamine in the cytosol. aminopeptidase (EC 3.4.13.18), encoded by SHI49227.1.
- H2O + ala-L-asp-L <=> L-Alanine + L-Aspartate in the cytosol. aminopeptidase (EC 3.4.13.18), encoded by SHI49227.1.
- Ala-His + H2O <=> L-Alanine + L-Histidine in the cytosol. aminopeptidase (EC 3.4.13.18), encoded by SHI49227.1.
- met-L-ala-L + H2O + H+ <=> L-Alanine + L-Methionine in the cytosol. methionyl aminopeptidase, encoded by SHI49227.1.
- H2O + Gly-Met <=> Glycine + L-Methionine in the cytosol. aminopeptidase (EC 3.4.13.18), encoded by SHI49227.1.
- Gly-Leu + H2O <=> Glycine + L-Leucine in the cytosol. Gly-Leu aminopeptidase (EC 3.4.11.2), encoded by SHI49227.1.
- H2O + gly-asn-L <=> Glycine + L-Asparagine in the cytosol. methionyl aminopeptidase, encoded by SHI49227.1.
- Cystathionine + Succinate + H+ <=> L-Cysteine + O-Succinyl-L-homoserine in the cytosol. O-Succinyl-L-homoserine succinate-lyase (adding cysteine) (EC 2.5.1.48), encoded by SHI79481.1.
- 1-Acyl-sn-glycero-3-phosphoethanolamine hexadec-9-enoyl + H2O <=> Glycerophosphoethanolamine + hexadecenoate + H+ in the cytosol. Lysophospholipase L1 (2-acylglycerophosphoethanolamine, n-C16:1) (periplasm) (EC 3.1.1.5), encoded by SHI36757.1.
- 2-Acyl-sn-glycero-3-phosphoethanolamine dodecanoyl + H2O <=> H+ + Glycerophosphoethanolamine + ddca in the cytosol. Lysophospholipase L2 (2-acylglycerophosphoethanolamine, n-C12:0) (EC 3.1.1.5), encoded by SHI36757.1.
- L-2-Lysophosphatidylethanolamine + H2O <=> H+ + Glycerophosphoethanolamine + octadecenoate in the cytosol. Lysophospholipase L1 (2-acylglycerophosphoethanolamine, n-C18:1) (periplasm) (EC 3.1.1.5), encoded by SHI36757.1.
- 2-Acyl-sn-glycero-3-phosphoethanolamine (n-C16:0) + H2O <=> Palmitate + H+ + Glycerophosphoethanolamine in the cytosol. Lysophospholipase L2 (2-acylglycerophosphoethanolamine, n-C16:0) (EC 3.1.1.5), encoded by SHI36757.1.
- 1-hexadecanoyl-sn-glycerol 3-phosphate + H2O <=> 2 H+ + Glycerol-3-phosphate + Palmitate in the cytosol. Lysophospholipase L1 (2-acylglycerophosphotidate, n-C16:0) (periplasm) (EC 3.1.1.5), encoded by SHI36757.1.
- Glycerol-3-phosphate + CDP-1,2-diisopentadecanoylglycerol <=> Diisopentadecanoylphosphatidylglycerophosphate + CMP in the cytosol. isopentadecanoyl-CDPdiacylglycerol:sn-glycerol-3-phosphate 3-phosphatidyltransferase (EC 2.7.8.5), encoded by SHI94307.1.
- 2-dodecanoyl-sn-glycerol 3-phosphate + H2O <=> ddca + 2 H+ + Glycerol-3-phosphate in the cytosol. Lysophospholipase L2 (2-acylglycerophosphotidate, n-C12:0) (EC 3.1.1.5), encoded by SHI36757.1.
- 1-dodecanoyl-sn-glycerol 3-phosphate + H2O <=> H+ + Glycerol-3-phosphate + ddca in the cytosol. Lysophospholipase L1 (2-acylglycerophosphotidate, n-C12:0) (periplasm) (EC 3.1.1.5), encoded by SHI36757.1.
- 2-octadec-11-enoyl-sn-glycerol 3-phosphate + H2O <=> octadecenoate + 2 H+ + Glycerol-3-phosphate in the cytosol. Lysophospholipase L2 (2-acylglycerophosphotidate, n-C18:1) (EC 3.1.1.5), encoded by SHI36757.1.
- 1-octadec-11-enoyl-sn-glycerol 3-phosphate + H2O <=> 2 H+ + Glycerol-3-phosphate + octadecenoate in the cytosol. Lysophospholipase L1 (2-acylglycerophosphotidate, n-C18:1) (periplasm) (EC 3.1.1.5), encoded by SHI36757.1.
- CDP-1,2-dianteisopentadecanoylglycerol + Glycerol-3-phosphate <=> Dianteisopentadecanoylphosphatidylglycerophosphate + CMP in the cytosol. anteisopentadecanoyl-CDPdiacylglycerol:sn-glycerol-3-phosphate 3-phosphatidyltransferase (EC 2.7.8.5), encoded by SHI94307.1.
- CDP-1,2-dihexadecanoylglycerol + Glycerol-3-phosphate <=> Phosphatidylglycerophosphate dihexadecanoyl + CMP in the cytosol. Phosphatidylglycerol synthase (n-C16:0) (EC 2.7.8.5), encoded by SHI94307.1.
- CDP-1,2-dioctadec-11-enoylglycerol + Glycerol-3-phosphate <=> Phosphatidylglycerophosphate dioctadec-11-enoyl + CMP in the cytosol. Phosphatidylglycerol synthase (n-C18:1) (EC 2.7.8.5), encoded by SHI94307.1.
- 2-octadecanoyl-sn-glycerol 3-phosphate + H2O <=> ocdca + 2 H+ + Glycerol-3-phosphate in the cytosol. Lysophospholipase L2 (2-acylglycerophosphotidate, n-C18:0) (EC 3.1.1.5), encoded by SHI36757.1.
- 1-octadecanoyl-sn-glycerol 3-phosphate + H2O <=> H+ + Glycerol-3-phosphate + ocdca in the cytosol. Lysophospholipase L1 (2-acylglycerophosphotidate, n-C18:0) (periplasm) (EC 3.1.1.5), encoded by SHI36757.1.
- Glycerol-3-phosphate + CDP-1,2-diisohexadecanoylglycerol <=> Diisohexadecanoylphosphatidylglycerophosphate + CMP in the cytosol. isohexadecanoyl-CDPdiacylglycerol:sn-glycerol-3-phosphate 3-phosphatidyltransferase (EC 2.7.8.5), encoded by SHI94307.1.
- 2-hexadec-9-enoyl-sn-glycerol 3-phosphate + H2O <=> 2 H+ + Glycerol-3-phosphate + hexadecenoate in the cytosol. Lysophospholipase L2 (2-acylglycerophosphotidate, n-C16:1) (EC 3.1.1.5), encoded by SHI36757.1.
- Glycerol-3-phosphate + Dodecanoyl-ACP => ACP + 1-dodecanoyl-sn-glycerol 3-phosphate in the cytosol. glycerol-3-phosphate acyltransferase (C12:0) (EC 2.3.1.15), encoded by SHJ56329.1 or SHI91651.1.
- ATP + ACP + hexadecenoate => Hexadecenoyl-ACP + PPi + AMP + 2 H+ in the cytosol. acyl-[acyl-carrier-protein] synthetase  (n-C16:1) (EC 6.2.1.20), encoded by SHJ56329.1 or SHI91651.1.
- ATP + ddca + ACP => PPi + AMP + H+ + Dodecanoyl-ACP in the cytosol. laurate-[acyl-carrier-protein] ligase (EC 6.2.1.20), encoded by SHJ56329.1 or SHI91651.1.
- ATP + ACP + tetradecenoate => PPi + AMP + 2 H+ + Tetradecenoyl-ACP in the cytosol. acyl-[acyl-carrier-protein] synthetase  (n-C14:1) (EC 6.2.1.20), encoded by SHJ56329.1 or SHI91651.1.
- Tetradecenoyl-ACP + 2 H+ + Glycerol-3-phosphate => ACP + 1-tetradec-7-enoyl-sn-glycerol 3-phosphate in the cytosol. glycerol-3-phosphate acyltransferase (C14:1) (EC 2.3.1.15), encoded by SHJ56329.1 or SHI91651.1.
- 1-tetradec-7-enoyl-sn-glycerol 3-phosphate + H2O => tetradecenoate + 2 H+ + Glycerol-3-phosphate in the cytosol. Lysophospholipase L1 (2-acylglycerophosphotidate, n-C14:1) (periplasm) (EC 3.1.1.5), encoded by SHI36757.1.
- Glycerol-3-phosphate + CDP-1,2-dioctadecanoylglycerol <=> Phosphatidylglycerophosphate dioctadecanoyl + CMP in the cytosol. Phosphatidylglycerol synthase (n-C18:0) (EC 2.7.8.5), encoded by SHI94307.1.
- H2O + Phosphatidylglycerophosphate dioctadecanoyl => Phosphate + H+ + Phosphatidylglycerol dioctadecanoyl in the cytosol. phosphatidylglycerol phosphate phosphatase (n-C18:0) (EC 3.1.3.27), no gene assigned.
- 2 Phosphatidylglycerol dioctadecanoyl => Glycerol + Stearoylcardiolipin (B. subtilis) in the cytosol. stearoyl-cardiolipin synthase, no gene assigned.
- 2-hexadecanoyl-sn-glycerol 3-phosphate + H2O <=> 2 H+ + Glycerol-3-phosphate + Palmitate in the cytosol. Lysophospholipase L2 (2-acylglycerophosphotidate, n-C16:0) (EC 3.1.1.5), encoded by SHI36757.1.
- Glycerol-3-phosphate + CDP-1,2-ditetradec-7-enoylglycerol <=> Phosphatidylglycerophosphate ditetradec-7-enoyl + CMP in the cytosol. Phosphatidylglycerol synthase (n-C14:1) (EC 2.7.8.5), encoded by SHI94307.1.
- 2-tetradecanoyl-sn-glycerol 3-phosphate + H2O <=> 2 H+ + Glycerol-3-phosphate + Myristic acid in the cytosol. Lysophospholipase L2 (2-acylglycerophosphotidate, n-C14:0) (EC 3.1.1.5), encoded by SHI36757.1.
- Glycerophosphoserine + H2O <=> L-Serine + H+ + Glycerol-3-phosphate in the cytosol. Glycerophosphodiester phosphodiesterase (Glycerophosphoserine) (EC 3.1.4.46), encoded by SHJ15033.1 or SHJ70527.1.
- L-Serine + CDP-1,2-dioctadecanoylglycerol => CMP + 2 H+ + phosphatidylserine dioctadecanoyl in the cytosol. Phosphatidylserine syntase (n-C18:0) (EC 2.7.8.8), no gene assigned.
- phosphatidylserine dioctadecanoyl + 2 H+ => phosphatidylethanolamine dioctadecanoyl + CO2 in the cytosol. Phosphatidylserine decarboxylase (n-C18:0) (EC 4.1.1.65), encoded by SHI31225.1.
- Glycerol-3-phosphate + CDP-1,2-dianteisoheptadecanoylglycerol <=> Dianteisoheptadecanoylphosphatidylglycerophosphate + CMP in the cytosol. anteisoheptadecanoyl-CDPdiacylglycerol:sn-glycerol-3-phosphate 3-phosphatidyltransferase (EC 2.7.8.5), encoded by SHI94307.1.
- CDP-1,2-ditetradecanoylglycerol + Glycerol-3-phosphate <=> Phosphatidylglycerophosphate ditetradecanoyl + CMP in the cytosol. Phosphatidylglycerol synthase (n-C14:0) (EC 2.7.8.5), encoded by SHI94307.1.
- CDP-1,2-diisoheptadecanoylglycerol + Glycerol-3-phosphate <=> Diisoheptadecanoylphosphatidylglycerophosphate + CMP in the cytosol. isoheptadecanoyl-CDPdiacylglycerol:sn-glycerol-3-phosphate 3-phosphatidyltransferase (EC 2.7.8.5), encoded by SHI94307.1.
- Palmitoyl-ACP + 2 H+ + Glycerol-3-phosphate => ACP + 1-hexadecanoyl-sn-glycerol 3-phosphate in the cytosol. glycerol-3-phosphate acyltransferase (C16:0) (EC 2.3.1.15), encoded by SHJ56329.1 or SHI91651.1.
- 1-hexadec-9-enoyl-sn-glycerol 3-phosphate + H2O <=> 2 H+ + Glycerol-3-phosphate + hexadecenoate in the cytosol. Lysophospholipase L1 (2-acylglycerophosphotidate, n-C16:1) (periplasm) (EC 3.1.1.5), encoded by SHI36757.1.
- Glycerol-3-phosphate + CDP-1,2-diisotetradecanoylglycerol <=> Diisotetradecanoylphosphatidylglycerophosphate + CMP in the cytosol. isotetradecanoyl-CDPdiacylglycerol:sn-glycerol-3-phosphate 3-phosphatidyltransferase (EC 2.7.8.5), encoded by SHI94307.1.
- H2O + 1-tetradecanoyl-sn-glycerol 3-phosphate <=> H+ + Glycerol-3-phosphate + Myristic acid in the cytosol. Lysophospholipase L1 (2-acylglycerophosphotidate, n-C14:0) (periplasm) (EC 3.1.1.5), encoded by SHI36757.1.
- Glycerol-3-phosphate + CDP-1,2-didodecanoylglycerol <=> Phosphatidylglycerophosphate didodecanoyl + CMP in the cytosol. Phosphatidylglycerol synthase (n-C12:0) (EC 2.7.8.5), encoded by SHI94307.1.
- Glycerol-3-phosphate + CDP-1,2-dihexadec-9-enoylglycerol <=> Phosphatidylglycerophosphate dihexadec-9-enoyl + CMP in the cytosol. Phosphatidylglycerol synthase (n-C16:1) (EC 2.7.8.5), encoded by SHI94307.1.
- 2-Acyl-sn-glycero-3-phosphoethanolamine tetradecanoyl + H2O <=> Myristic acid + H+ + Glycerophosphoethanolamine in the cytosol. Lysophospholipase L2 (2-acylglycerophosphoethanolamine, n-C14:0) (EC 3.1.1.5), encoded by SHI36757.1.
- 2-Acyl-sn-glycero-3-phosphoethanolamine octadec-11-enoyl + H2O <=> H+ + Glycerophosphoethanolamine + octadecenoate in the cytosol. Lysophospholipase L2 (2-acylglycerophosphoethanolamine, n-C18:1) (EC 3.1.1.5), encoded by SHI36757.1.
- 2-Acyl-sn-glycero-3-phosphoethanolamine (n-C18:0) + H2O <=> H+ + Glycerophosphoethanolamine + ocdca in the cytosol. Lysophospholipase L2 (2-acylglycerophosphoethanolamine, n-C18:0) (EC 3.1.1.5), encoded by SHI36757.1.
- 1-Acyl-sn-glycero-3-phosphoethanolamine tetradecanoyl + H2O <=> H+ + Glycerophosphoethanolamine + Myristic acid in the cytosol. Lysophospholipase L1 (2-acylglycerophosphoethanolamine, n-C14:0) (periplasm) (EC 3.1.1.5), encoded by SHI36757.1.
- 1-Acyl-sn-glycero-3-phosphoethanolamine dodecanoyl + H2O <=> H+ + Glycerophosphoethanolamine + ddca in the cytosol. Lysophospholipase L1 (2-acylglycerophosphoethanolamine, n-C12:0) (periplasm) (EC 3.1.1.5), encoded by SHI36757.1.
- 1-Acyl-sn-glycero-3-phosphoethanolamine hexadecanoyl + H2O <=> H+ + Palmitate + Glycerophosphoethanolamine in the cytosol. Lysophospholipase L1 (2-acylglycerophosphoethanolamine, n-C16:0) (periplasm) (EC 3.1.1.5), encoded by SHI36757.1.
- 1-Acyl-sn-glycero-3-phosphoglycerol hexadecanoyl + H2O <=> H+ + Palmitate + Glycerophosphoglycerol in the cytosol. Lysophospholipase L1 (2-acylglycerophosphoglycerol, n-C16:0) (periplasm) (EC 3.1.1.5), encoded by SHI36757.1.
- 2-Acyl-sn-glycero-3-phosphoglycerol hexadecanoyl + H2O <=> H+ + Palmitate + Glycerophosphoglycerol in the cytosol. Lysophospholipase L2 (2-acylglycerophosphoglycerol, n-C16:0) (EC 3.1.1.5), encoded by SHI36757.1.
- Glycerophosphoglycerol + H2O => Glycerol + H+ + Glycerol-3-phosphate in the cytosol. Glycerophosphodiester phosphodiesterase (Glycerophosphoglycerol) (EC 3.1.4.46), encoded by SHJ15033.1 or SHJ70527.1.
- 1-Acyl-sn-glycero-3-phosphoglycerol hexadec-9-enoyl + H2O <=> H+ + Glycerophosphoglycerol + hexadecenoate in the cytosol. Lysophospholipase L1 (2-acylglycerophosphoglycerol, n-C16:1) (periplasm) (EC 3.1.1.5), encoded by SHI36757.1.
- 2-Acyl-sn-glycero-3-phosphoglycerol dodecanoyl + H2O <=> H+ + ddca + Glycerophosphoglycerol in the cytosol. Lysophospholipase L2 (2-acylglycerophosphoglycerol, n-C12:0) (EC 3.1.1.5), encoded by SHI36757.1.
- 1-Acyl-sn-glycero-3-phosphoglycerol dodecanoyl + H2O <=> H+ + ddca + Glycerophosphoglycerol in the cytosol. Lysophospholipase L1 (2-acylglycerophosphoglycerol, n-C12:0) (periplasm) (EC 3.1.1.5), encoded by SHI36757.1.
- 1-Acyl-sn-glycero-3-phosphoglycerol octadecanoyl + H2O <=> H+ + ocdca + Glycerophosphoglycerol in the cytosol. Lysophospholipase L1 (2-acylglycerophosphoglycerol, n-C18:0) (periplasm) (EC 3.1.1.5), encoded by SHI36757.1.
- 2-Acyl-sn-glycero-3-phosphoglycerol octadecanoyl + H2O <=> H+ + ocdca + Glycerophosphoglycerol in the cytosol. Lysophospholipase L2 (2-acylglycerophosphoglycerol, n-C18:0) (EC 3.1.1.5), encoded by SHI36757.1.
- 1-Acyl-sn-glycero-3-phosphoglycerol tetradec-7-enoyl + H2O <=> H+ + Glycerophosphoglycerol + tetradecenoate in the cytosol. Lysophospholipase L1 (2-acylglycerophosphoglycerol, n-C14:1) (periplasm) (EC 3.1.1.5), encoded by SHI36757.1.
- 2-Acyl-sn-glycero-3-phosphoglycerol tetradecanoyl + H2O <=> H+ + Glycerophosphoglycerol + Myristic acid in the cytosol. Lysophospholipase L2 (2-acylglycerophosphoglycerol, n-C14:0) (EC 3.1.1.5), encoded by SHI36757.1.
- 2-Acyl-sn-glycero-3-phosphoglycerol octadec-11-enoyl + H2O <=> H+ + Glycerophosphoglycerol + octadecenoate in the cytosol. Lysophospholipase L2 (2-acylglycerophosphoglycerol, n-C18:1) (EC 3.1.1.5), encoded by SHI36757.1.
- 1-Acyl-sn-glycero-3-phosphoglycerol tetradecanoyl + H2O <=> H+ + Glycerophosphoglycerol + Myristic acid in the cytosol. Lysophospholipase L1 (2-acylglycerophosphoglycerol, n-C14:0) (periplasm) (EC 3.1.1.5), encoded by SHI36757.1.
- 1-Acyl-sn-glycero-3-phosphoglycerol octadec-11-enoyl + H2O <=> H+ + Glycerophosphoglycerol + octadecenoate in the cytosol. Lysophospholipase L1 (2-acylglycerophosphoglycerol, n-C18:1) (periplasm) (EC 3.1.1.5), encoded by SHI36757.1.
- 2-Acyl-sn-glycero-3-phosphoglycerol hexadec-9-enoyl + H2O <=> H+ + Glycerophosphoglycerol + hexadecenoate in the cytosol. Lysophospholipase L2 (2-acylglycerophosphoglycerol, n-C16:1) (EC 3.1.1.5), encoded by SHI36757.1.
- ATP + CoA + hexadecenoate => Hexadecenoyl-CoA + PPi + AMP in the cytosol. fatty-acid--CoA ligase (hexadecenoate), peroxisomal, encoded by SHJ56816.1 or SHJ33293.1 or SHI99819.1.
- 2-Acyl-sn-glycero-3-phosphoethanolamine hexadec-9-enoyl + H2O <=> H+ + Glycerophosphoethanolamine + hexadecenoate in the cytosol. Lysophospholipase L2 (2-acylglycerophosphoethanolamine, n-C16:1) (EC 3.1.1.5), encoded by SHI36757.1.
- 1-Acyl-sn-glycero-3-phosphoethanolamine tetradec-7-enoyl + H2O <=> H+ + Glycerophosphoethanolamine + tetradecenoate in the cytosol. Lysophospholipase L1 (2-acylglycerophosphoethanolamine, n-C14:1) (periplasm) (EC 3.1.1.5), encoded by SHI36757.1.
- ATP + CoA + octadecenoate => Octadecenoyl-CoA + PPi + AMP in the cytosol. fatty-acid--CoA ligase (octadecenoate), encoded by SHJ56816.1 or SHJ33293.1 or SHI99819.1.
- Myristoyl-ACP + 1-tetradecanoyl-sn-glycerol 3-phosphate + H+ => ACP + 1,2-ditetradecanoyl-sn-glycerol 3-phosphate in the cytosol. 1-tetradecanoyl-sn-glycerol 3-phosphate O-acyltransferase (n-C14:0) (EC 2.3.1.51), encoded by SHI47341.1.
- CTP + 1,2-ditetradecanoyl-sn-glycerol 3-phosphate => PPi + H+ + CDP-1,2-ditetradecanoylglycerol in the cytosol. CDP-diacylglycerol synthetase (n-C14:0) (EC 2.7.7.41), encoded by SHI35490.1.
- 12-methyl-3-hydroxy-tetra-decanoyl-ACP <=> 12-methyl-trans-tetra-dec-2-enoyl-ACP + H2O in the cytosol. 12-methyl-3-hydroxy-tetra-decanoyl-ACP hydro-lyase (EC 4.2.1.0), encoded by SHJ56618.1.
- 1,2-Diacyl-sn-glycerol ditetradec-7-enoyl + ATP => 1,2-ditetradec-7-enoyl-sn-glycerol 3-phosphate + ADP in the cytosol. diacylglycerol kinase (n-C14:1) (EC 2.7.1.107), encoded by SHI72297.1.
- CTP + 1,2-ditetradec-7-enoyl-sn-glycerol 3-phosphate => CDP-1,2-ditetradec-7-enoylglycerol + PPi + H+ in the cytosol. CDP-diacylglycerol synthetase (n-C14:1) (EC 2.7.7.41), encoded by SHI35490.1.
- 1,2-Dianteisoheptadecanoyl-sn-glycerol + ATP <=> 1,2-dianteisoheptadecanoyl-sn-glycerol 3-phosphate + ADP in the cytosol. anteisoheptadecanoyl-Diacylglycerol kinase (EC 2.7.1.107), encoded by SHI72297.1.
- CTP + 1,2-dianteisoheptadecanoyl-sn-glycerol 3-phosphate => CDP-1,2-dianteisoheptadecanoylglycerol + PPi + H+ in the cytosol. anteisoheptadecanoyl-phosphatidate cytidylyltransferase (EC 2.7.7.41), encoded by SHI35490.1.
- phosphatidylserine ditetradecanoyl + 2 H+ => phosphatidylethanolamine ditetradecanoyl + CO2 in the cytosol. Phosphatidylserine decarboxylase (n-C14:0) (EC 4.1.1.65), encoded by SHI31225.1.
- 7-methyl-3-hydroxy-octanoyl-ACP <=> 7-methyl-trans-oct-2-enoyl-ACP + H2O in the cytosol. 7-methyl-3-hydroxy-octanoyl-ACP hydro-lyase (EC 4.2.1.0), encoded by SHJ56618.1.
- O2 + L-Malate => H2O2 + Oxaloacetate in the cytosol. (S)-Malate:oxygen oxidoreductase (EC 1.1.3.3), encoded by SHI85385.1.
- TTP + NAD => dTDP + NADP + H+ in the cytosol. NAD kinase (dTTP) (EC 2.7.1.23), encoded by SHI94699.1.
- gly-pro-L + H2O => L-Proline + Glycine in the cytosol. methionyl aminopeptidase, encoded by SHI49227.1.
- fa4 + ATP + CoA => fa4coa + PPi + AMP in the cytosol. FACOAL150(anteiso) (EC 6.2.1.3), encoded by SHJ56816.1 or SHJ33293.1 or SHI99819.1.
- 1,2-Diisopentadecanoyl-sn-glycerol + ATP <=> 1,2-diisopentadecanoyl-sn-glycerol 3-phosphate + ADP in the cytosol. isopentadecanoyl-Diacylglycerol kinase (EC 2.7.1.107), encoded by SHI72297.1.
- CTP + 1,2-diisopentadecanoyl-sn-glycerol 3-phosphate => PPi + H+ + CDP-1,2-diisopentadecanoylglycerol in the cytosol. isopentadecanoyl-phosphatidate cytidylyltransferase (EC 2.7.7.41), encoded by SHI35490.1.
- 1,2-Diacyl-sn-glycerol dioctadec-11-enoyl + ATP <=> 1,2-dioctadec-11-enoyl-sn-glycerol 3-phosphate + ADP in the cytosol. diacylglycerol kinase (n-C18:1) (EC 2.7.1.107), encoded by SHI72297.1.
- CTP + 1,2-dioctadec-11-enoyl-sn-glycerol 3-phosphate => PPi + H+ + CDP-1,2-dioctadec-11-enoylglycerol in the cytosol. CDP-diacylglycerol synthetase (n-C18:1) (EC 2.7.7.41), encoded by SHI35490.1.
- 1,2-Diacyl-sn-glycerol dihexadecanoyl + ATP => 1,2-dihexadecanoyl-sn-glycerol 3-phosphate + ADP in the cytosol. diacylglycerol kinase (n-C16:0) (EC 2.7.1.107), encoded by SHI72297.1.
- CTP + 1,2-dihexadecanoyl-sn-glycerol 3-phosphate => PPi + H+ + CDP-1,2-dihexadecanoylglycerol in the cytosol. CDP-diacylglycerol synthetase (n-C16:0) (EC 2.7.7.41), encoded by SHI35490.1.
- Undecaprenyl-diphospho-N-acetylmuramoyl-(N-acetylglucosamine)-L-alanyl-D-glutamyl-L-lysyl-D-alanyl-D-alanine + ATP + NH3 => Undecaprenyl-diphospho-N-acetylmuramoyl-(N-acetylglucosamine)-L-alanyl-D-glutaminyl-L-lysyl-D-alanyl-D-alanine + ADP + Phosphate + H+ in the cytosol. Undecaprenyl-diphospho-N-acetylmuramoyl-(N-acetylglucosamine)- (EC 6.3.1.2), encoded by SHJ18014.1.